HYALURONAN METABOLISM in an organism or community that the file does not name
Subsystem of Reduced_model_CF_ZeLa_P4_Bio145 (LewisLabUCSD/iCHO3K), a genome-scale metabolic model of an organism or community that the file does not name. It holds 5 reactions and 9 genes.

- h2o + hyaluronan → d-glucuronate + hyaluronan degradation product 1 in the lysosome. beta-glucuronidase, lysosomal, encoded by Gusb or Hyal3.
- h2o + hyaluronan degradation product 1 → n-acetyl-d-glucosamine + hyaluronan biosynthesis, precursor 1 in the lysosome. beta-N-acetylhexosaminidase, lysosomal, encoded by Hexa or (Hexa and LOC100756663 and LOC100756951 and LOC100766960).
- 2 h2o + hyaluronan biosynthesis, precursor 1 → n-acetyl-d-glucosamine + d-glucuronate in the lysosome. beta-glucuronidase, lysosomal, encoded by Gusb.
- udp-d-glucuronate [cytosol] + udp-n-acetyl-d-glucosamine [cytosol] → 2 proton [cytosol] + 2 udp c9h11n2o12p2 [cytosol] + hyaluronan biosynthesis, precursor 1 [extracellular space]. hyaluronan synthase, encoded by Has2 or Has3 or LOC113833756.
- udp-d-glucuronate [cytosol] + udp-n-acetyl-d-glucosamine [cytosol] + hyaluronan biosynthesis, precursor 1 [extracellular space] → 2 proton [cytosol] + 2 udp c9h11n2o12p2 [cytosol] + hyaluronan [extracellular space]. hyaluronan synthase, encoded by Has2 or Has3 or LOC113833756.

Genes: Gusb, Hyal3, Has2, Has3, LOC113833756, Hexa, LOC100756663, LOC100756951, LOC100766960